Glyoxylate Metabolism in an organism or community that the file does not name
Subsystem of SRR9206322.asm1 (Gibbons-Lab/2021_microbiome_course_data), a genome-scale metabolic model of an organism or community that the file does not name. It holds 4 reactions and 2 genes.
The model file names no subsystems; reactions are grouped by the subsystem or pathway that their identifiers have in BiGG, VMH, KEGG or MetaCyc, so a group may be only a fragment of its pathway.

- Dehydroglycine + H2O + H+ → Glyoxylate + Ammonium in the cytosol. Dehydroglycine Hydratase, spontaneous (no gene).
- Glyoxylate + H+ + NADH → Glycolate + NAD+ in the cytosol. Glycolate dehydrogenase (NAD) (EC 1.1.1.26, 1.1.1.29, 1.1.1.79), encoded by k141_72_39.
- Glyoxylate + H+ + NADPH → Glycolate + NADP+ in the cytosol. Glycolate dehydrogenase (NADP) (EC 1.1.1.79), encoded by k141_72_39.
- ATP + (R)-Glycerate → 3-Phospho-D-glycerate + ADP + H+ in the cytosol. Glycerate kinase (EC 2.7.1.31), encoded by k141_60_141.

Genes: k141_60_141, k141_72_39